mitoMAP (StochasticBiology/MROs): Mitochondrial transporters - uncharacterised
Organism: Mus musculus
24 reactions.

1. ASNtm Unknown amino acid carrier - L-Asparagine (ASNtm)
   L-Asparagine [cytosol] <=> L-Asparagine [mitochondrion]
   Genes: unknown gene

2. r1437 Unknown amino acid carrier - L-Cysteine (r1437)
   L-Cysteine [cytosol] <=> L-Cysteine [mitochondrion]
   Genes: unknown gene

3. GLNtm Unknown amino acid carrier - L-Glutamine (GLNtm)
   L-Glutamine [cytosol] <=> L-Glutamine [mitochondrion]
   Genes: unknown gene

4. PROtm Unknown amino acid carrier - L-Proline (PROtm)
   L-Proline [cytosol] <=> L-Proline [mitochondrion]
   Genes: unknown gene

5. r1078 Unknown amino acid carrier - L-Tyrosine (r1078)
   L-Tyrosine [cytosol] <=> L-Tyrosine [mitochondrion]
   Genes: unknown gene

6. r1436 Unknown amino acid carrier - L-Methionine (r1436)
   L-Methionine [cytosol] <=> L-Methionine [mitochondrion]
   Genes: unknown gene

7. r1455 Unknown amino acid carrier - L-Phenylalanine (r1455)
   L-Phenylalanine [cytosol] <=> L-Phenylalanine [mitochondrion]
   Genes: unknown gene

8. TRPtm mitoMap Unknown amino acid carrier - L-Tryptophan (TRPtm_mitoMap)
   L-Tryptophan [cytosol] <=> L-Tryptophan [mitochondrion]
   Genes: unknown gene

9. GLYtm Unknown amino acid carrier - Glycine (GLYtm)
   Glycine [cytosol] <=> Glycine [mitochondrion]
   Genes: unknown gene

10. ILEt5m Unknown amino acid carrier - L-Isoleucine (ILEt5m)
   L-Isoleucine [cytosol] <=> L-Isoleucine [mitochondrion]
   Genes: unknown gene

11. LEUt5m Unknown amino acid carrier - L-Leucine (LEUt5m)
   L-Leucine [cytosol] <=> L-Leucine [mitochondrion]
   Genes: unknown gene

12. VALt5m Unknown amino acid carrier - L-Valine (VALt5m)
   L-Valine [cytosol] <=> L-Valine [mitochondrion]
   Genes: unknown gene

13. r1434 Unknown amino acid carrier - L-Alanine (r1434)
   L-Alanine [cytosol] <=> L-Alanine [mitochondrion]
   Genes: unknown gene

14. r1435 Unknown amino acid carrier - L-Serine (r1435)
   L-Serine [cytosol] <=> L-Serine [mitochondrion]
   Genes: unknown gene

15. r1440 Unknown amino acid carrier - L-Threonine (r1440)
   L-Threonine [cytosol] <=> L-Threonine [mitochondrion]
   Genes: unknown gene

16. BALAtmr Beta-alanine reversible mitochondrial transport (diffusion) (BALAtmr)
   beta-Alanine [cytosol] <=> beta-Alanine [mitochondrion]
   Genes: unknown gene

17. UREAtm Urea transport (UREAtm)
   Urea [cytosol] <=> Urea [mitochondrion]
   Genes: unknown gene

18. FUMtmB mitoMap Fumarate transport (FUMtmB_mitoMap)
   Fumarate [mitochondrion] + 1.64 Proton Motive Force [cytosol] => Fumarate [cytosol] + 1.64 Proton Motive Force [mitochondrion]
   Genes: unknown gene

19. BHBtmB mitoMap (R)-3-Hydroxybutanoate mitochondrial transport (BHBtmB_mitoMap)
   (R)-3-Hydroxybutanoate [cytosol] + 0.82 Proton Motive Force [mitochondrion] <=> (R)-3-Hydroxybutanoate [mitochondrion] + 0.82 Proton Motive Force [cytosol]
   Genes: unknown gene

20. PPAtmB mitoMap Propanoate mitochondrial transport (PPAtmB_mitoMap)
   Propanoate [cytosol] + 0.82 Proton Motive Force [mitochondrion] <=> Propanoate [mitochondrion] + 0.82 Proton Motive Force [cytosol]
   Genes: unknown gene

21. BUTt2mB mitoMap Butyrate mitochondrial transport (BUTt2mB_mitoMap)
   Butanoic acid [cytosol] + 0.82 Proton Motive Force [mitochondrion] <=> Butanoic acid [mitochondrion] + 0.82 Proton Motive Force [cytosol]
   Genes: unknown gene

22. FORt2mB mitoMap Formate mitochondrial transport (FORt2mB_mitoMap)
   Formate [mitochondrion] + 0.82 Proton Motive Force [cytosol] <=> Formate [cytosol] + 0.82 Proton Motive Force [mitochondrion]
   Genes: unknown gene

23. r0962B mitoMap Folate mitochondrial transport (r0962B_mitoMap)
   Folate [cytosol] + 0.82 Proton Motive Force [mitochondrion] <=> Folate [mitochondrion] + 0.82 Proton Motive Force [cytosol]
   Genes: unknown gene

24. CHLtmB mitoMap Choline mitochondrial transport (CHLtmB_mitoMap)
   Choline [cytosol] + 0.82 Proton Motive Force [cytosol] <=> Choline [mitochondrion] + 0.82 Proton Motive Force [mitochondrion]
   Genes: unknown gene